# Cardiolipin Biosynthesis CL(20:4(5Z,8Z,11Z,14Z)/16:0/20:4(5Z,8Z,11Z,14Z)/20:4(5Z,8Z,11Z,14Z)) (SMP0029582, PW030459)

Organism: Homo sapiens
Category: Metabolic

## Description
Cardiolipin (CL) is an important component of the inner mitochondrial membrane where it constitutes about 20% of the total lipid composition. It is essential for the optimal function of numerous enzymes that are involved in mitochondrial energy metabolism. (Wikipedia) Cardiolipin biosynthesis occurs mainly in the mitochondria, but there also exists an alternative synthesis route for CDP-diacylglycerol that takes place in the endoplasmic reticulum. This second route may supplement this pathway. All membrane-localized enzymes are coloured dark green in the image. First, dihydroxyacetone phosphate (or glycerone phosphate) from glycolysis is used by the cytosolic enzyme glycerol-3-phosphate dehydrogenase [NAD(+)] to synthesize sn-glycerol 3-phosphate. Second, the mitochondrial outer membrane enzyme glycerol-3-phosphate acyltransferase esterifies an acyl-group to the sn-1 position of sn-glycerol 3-phosphate to form 1-acyl-sn-glycerol 3-phosphate (lysophosphatidic acid or LPA). Third, the enzyme 1-acyl-sn-glycerol-3-phosphate acyltransferase converts LPA into phosphatidic acid (PA or 1,2-diacyl-sn-glycerol 3-phosphate) by esterifying an acyl-group to the sn-2 position of the glycerol backbone. PA is then transferred to the inner mitochondrial membrane to continue cardiolipin synthesis. Fourth, magnesium-dependent phosphatidate cytidylyltransferase catalyzes the conversion of PA into CDP-diacylglycerol. Fifth, CDP-diacylglycerol--glycerol-3-phosphate 3-phosphatidyltransferase synthesizes phosphatidylglycerophosphate (PGP). Sixth, phosphatidylglycerophosphatase and protein-tyrosine phosphatase dephosphorylates PGP to form phosphatidylglycerol (PG). Last, cardiolipin synthase catalyzes the synthesis of cardiolipin by transferring a phosphatidyl group from a second CDP-diacylglycerol to PG. It requires a divalent metal cation cofactor.

## Steps
1. NADH + Dihydroxyacetone phosphate + Hydrogen Ion => NAD + Glycerol 3-phosphate; enzyme: Glycerol-3-phosphate dehydrogenase [NAD(+)], cytoplasmic (GPD1)
2. Arachidonyl-CoA + Glycerol 3-phosphate => Coenzyme A + LPA(20:4(5Z,8Z,11Z,14Z)/0:0); enzyme: Glycerol-3-phosphate acyltransferase 1, mitochondrial (GPAM)
3. LPA(20:4(5Z,8Z,11Z,14Z)/0:0) + Palmityl-CoA => Coenzyme A + PA(20:4(5Z,8Z,11Z,14Z)/16:0); enzyme: 1-acyl-sn-glycerol-3-phosphate acyltransferase epsilon (AGPAT5)
4. Cytidine triphosphate + PA(20:4(5Z,8Z,11Z,14Z)/16:0) => Pyrophosphate + CDP-DG(20:4(5Z,8Z,11Z,14Z)/16:0); enzyme: Phosphatidate cytidylyltransferase 2 (CDS2); EC 2.7.7.41
5. Glycerol 3-phosphate + CDP-DG(20:4(5Z,8Z,11Z,14Z)/16:0) => Cytidine monophosphate + PGP(20:4(5Z,8Z,11Z,14Z)/16:0); enzyme: CDP-diacylglycerol--glycerol-3-phosphate 3-phosphatidyltransferase, mitochondrial (PGS1); EC 2.7.8.5
6. Water + PGP(20:4(5Z,8Z,11Z,14Z)/16:0) => PG(20:4(5Z,8Z,11Z,14Z)/16:0) + Phosphate; enzyme: Phosphatidylglycerophosphatase and protein-tyrosine phosphatase 1 (PTPMT1)
7. PG(20:4(5Z,8Z,11Z,14Z)/16:0) + CDP-DG(20:4(5Z,8Z,11Z,14Z)/20:4(5Z,8Z,11Z,14Z)) => Cytidine monophosphate + CL(20:4(5Z,8Z,11Z,14Z)/16:0/20:4(5Z,8Z,11Z,14Z)/20:4(5Z,8Z,11Z,14Z)); enzyme: Cardiolipin synthase (CRLS1)

## Linked pathways
Glycolysis via Dihydroxyacetone phosphate

## Proteins
Phosphatidate cytidylyltransferase 2 (CDS2, O95674); Cardiolipin synthase (CRLS1, Q9UJA2); CDP-diacylglycerol--glycerol-3-phosphate 3-phosphatidyltransferase, mitochondrial (PGS1, Q32NB8); Glycerol-3-phosphate acyltransferase 1, mitochondrial (GPAM, Q9HCL2); Glycerol-3-phosphate dehydrogenase [NAD(+)], cytoplasmic (GPD1, P21695); Phosphatidylglycerophosphatase and protein-tyrosine phosphatase 1 (PTPMT1, Q8WUK0); 1-acyl-sn-glycerol-3-phosphate acyltransferase epsilon (AGPAT5, Q9NUQ2)

## Metabolites
Arachidonyl-CoA; CDP-DG(20:4(5Z,8Z,11Z,14Z)/16:0); CDP-DG(20:4(5Z,8Z,11Z,14Z)/20:4(5Z,8Z,11Z,14Z)); CL(20:4(5Z,8Z,11Z,14Z)/16:0/20:4(5Z,8Z,11Z,14Z)/20:4(5Z,8Z,11Z,14Z)); Coenzyme A; Cytidine monophosphate; Cytidine triphosphate; Dihydroxyacetone phosphate; Glycerol 3-phosphate; Hydrogen Ion; LPA(20:4(5Z,8Z,11Z,14Z)/0:0); NAD; NADH; PA(20:4(5Z,8Z,11Z,14Z)/16:0); PG(20:4(5Z,8Z,11Z,14Z)/16:0); PGP(20:4(5Z,8Z,11Z,14Z)/16:0); Palmityl-CoA; Phosphate; Pyrophosphate; Water

## References
PMID 16678169, PMID 21173190, PMID 22409430, PMID 18238778, PMID 16460752, PMID 24549054, PMID 7772607, PMID 14702039, PMID 17974005